D-myo-inositol (1,4,5)-trisphosphate biosynthesis in Ectocarpus
Subsystem of fwgem Ectocarpus sp6 SP, a genome-scale metabolic model of Ectocarpus. It holds 4 reactions and 22 genes.

reaction | equation | compartment | EC | gene rule | PMID
2.7.8.11-RXN | a CDP-diacylglycerol + myo-inositol → a 1-phosphatidyl-1D-myo-inositol + CMP + H+ | cytosol | - | (Ecto_sp6_S_contig56_14220_1) or (Ecto_sp6_S_contig44_12285_1) | -
1-phosphatidylinositol 4-kinase | a 1-phosphatidyl-1D-myo-inositol + ATP → ADP + H+ + a 1-phosphatidyl-1D-myo-inositol 4-phosphate | cytosol | - | (Ecto_sp6_S_contig48_12902_1) or (Ecto_sp6_S_contig7_15955_1) or (Ecto_sp6_S_contig86_17728_1) or (Ecto_sp6_S_contig9_18141_1 and Ecto_sp6_S_contig9_18140_1) or (Ecto_sp6_S_contig7_15919_1) or (Ecto_sp6_S_contig27_8264_1) or (Ecto_sp6_S_contig41_11915_1) or (Ecto_sp6_S_contig9_18141_1) | -
1-phosphatidylinositol-4-phosphate 5-kinase | a 1-phosphatidyl-1D-myo-inositol 4-phosphate + ATP → a 1-phosphatidyl-1D-myo-inositol 4,5-bisphosphate + ADP + H+ | cytosol | - | (Ecto_sp6_S_contig90_18352_1) or (Ecto_sp6_S_contig30_9274_1) or (Ecto_sp6_S_contig13_2833_1) or (Ecto_sp6_S_contig132_2995_1) or (Ecto_sp6_S_contig18_5233_1) or (Ecto_sp6_S_contig36_10588_1) or (Ecto_sp6_S_contig82_17477_1) or (Ecto_sp6_S_contig30_9273_1) or (Ecto_sp6_S_contig18_5233_1 and Ecto_sp6_S_contig132_2995_1) or (Ecto_sp6_S_contig30_9274_1 and Ecto_sp6_S_contig30_9273_1) | -
1-phosphatidyl-1D-myo-inositol-4,5-bisphosphate inositoltrisphosphohydrolase | a 1-phosphatidyl-1D-myo-inositol 4,5-bisphosphate + H2O → a 1,2-diacyl-sn-glycerol + D-myo-inositol (1,4,5)-trisphosphate + H+ | cytosol | - | (Ecto_sp6_S_contig61_14917_1) or (Ecto_sp6_S_contig11_1312_1) or (Ecto_sp6_S_contig17_4952_1) or (Ecto_sp6_S_contig6_14726_1) | -